UDP-N-acetylmuramoyl-pentapeptide biosynthesis II (lysine-containing) in an organism or community that the file does not name
Subsystem of filtered-Reactions.tbl (DriesClose/Validation-PaRMMoSaHN), a genome-scale metabolic model of an organism or community that the file does not name. It holds 9 reactions and 9 genes.

1. Phosphoenolpyruvate:UDP-N-acetyl-D-glucosamine 1-carboxyvinyl-transferase, EC 2.5.1.7
   Phosphoenolpyruvate + UDP-N-acetylglucosamine → Phosphate + UDP-N-acetylglucosamine enolpyruvate  (cytosol)
   Genes: BCPNCO_14650 or BCPNCO_18065

2. UDP-N-acetylmuramate:NADP+ oxidoreductase, EC 1.3.1.98, 1.1.1.158
   H+ + NADH + UDP-N-acetylglucosamine enolpyruvate → NAD + UDP-MurNAc  (cytosol)
   Genes: BCPNCO_02790

3. UDP-N-acetylmuramate:L-alanine ligase (ADP-forming), EC 6.3.2.8
   ATP + L-Alanine + UDP-MurNAc → Phosphate + H+ + ADP + UDP-N-acetylmuramoyl-L-alanine  (cytosol)
   Genes: BCPNCO_16485

4. UDP-N-acetylmuramoyl-L-alanine:D-glutamate ligase(ADP-forming), EC 6.3.2.9
   ATP + D-Glutamate + UDP-N-acetylmuramoyl-L-alanine → Phosphate + H+ + ADP + UDP-N-acetylmuramoyl-L-alanyl-D-glutamate  (cytosol)
   Genes: BCPNCO_16315

5. UDP-N-acetylmuramoyl-L-alanyl-D-glutamate:L-lysine gamma-ligase (ADP-forming), EC 6.3.2.7
   ATP + L-Lysine + UDP-N-acetylmuramoyl-L-alanyl-D-glutamate → Phosphate + H+ + ADP + UDP-N-acetylmuramoyl-L-alanyl-D-glutamyl-L-lysine  (cytosol)
   Genes: BCPNCO_10930 or BCPNCO_14420

6. UDP-N-acetylmuramoyl-L-alanyl-D-glutamyl-L-lysine:alanyl-D-alanine ligase (ADP-forming), EC 6.3.2.10
   ATP + Ala-Ala + UDP-N-acetylmuramoyl-L-alanyl-D-glutamyl-L-lysine → Phosphate + H+ + ADP + UDP-N-acetylmuramoyl-L-alanyl-D-glutamyl-L-lysyl-D-alanyl-D-alanine  (cytosol)
   Genes: BCPNCO_10925

7. UDP-N-acetylmuramate:NADP+ oxidoreductase, EC 1.3.1.98, 1.1.1.158
   H+ + NADPH + UDP-N-acetylglucosamine enolpyruvate → NADP + UDP-MurNAc  (cytosol)
   Genes: BCPNCO_02790

8. D-AlanineD-Alanine ligase (ADP-forming), EC 6.3.2.4
   ATP + 2 D-Alanine → Phosphate + H+ + ADP + Ala-Ala  (cytosol)
   Genes: BCPNCO_14815

9. UDP-N-acetylmuramoyl-L-alanyl-D-glutamyl-meso-2,6-diaminoheptanedioate:D-alanyl-D-alanine ligase(ADP-forming), EC 6.3.2.10
   ATP + Ala-Ala + UDP-N-acetylmuramoyl-L-alanyl-D-gamma-glutamyl-meso-2-6-diaminopimelate → Phosphate + H+ + ADP + UDP-N-acetylmuramoyl-L-alanyl-D-glutamyl-6-carboxy-L-lysyl-D-alanyl- D-alanine  (cytosol)
   Genes: BCPNCO_10925